One subsystem of SGB_006 (petemeng/metagenomics-best-practices), a genome-scale metabolic model of an organism or community that the file does not name: 15 reactions and 7 genes.

reaction | equation | compartment | EC | gene rule | PMID
ATP:guanosine 5'-phosphotransferase | ATP + Guanosine -> H+ + ADP + GMP | cytosol | 2.7.1.73 | SGB_006__k141_50329_4 | -
Adenosine aminohydrolase | H2O + H+ + Adenosine -> NH3 + Inosine | cytosol | 3.5.4.4 | SGB_006__k141_11239_12 or SGB_006__k141_15312_1 | -
ATP:inosine 5'-phosphotransferase | ATP + Inosine -> H+ + ADP + IMP | cytosol | 2.7.1.73 | SGB_006__k141_50329_4 | -
inosine:phosphate alpha-D-ribosyltransferase | Phosphate + Inosine <-> Ribose 1-phosphate + HYXN | cytosol | 2.4.2.1 | SGB_006__k141_15312_1 or SGB_006__k141_18186_2 or SGB_006__k141_27611_4 or SGB_006__k141_57119_2 | -
Deoxyinosine:orthophosphate ribosyltransferase | Phosphate + Deoxyinosine <-> HYXN + deoxyribose-1-phosphate | cytosol | 2.4.2.2, 2.4.2.4 | SGB_006__k141_15312_1 or SGB_006__k141_18186_2 or SGB_006__k141_27611_4 or SGB_006__k141_27611_6 or SGB_006__k141_57119_2 | -
Deoxyguanosine:orthophosphate ribosyltransferase | Phosphate + Deoxyguanosine <-> Guanine + deoxyribose-1-phosphate | cytosol | 2.4.2.2, 2.4.2.4 | SGB_006__k141_15312_1 or SGB_006__k141_18186_2 or SGB_006__k141_27611_4 or SGB_006__k141_27611_6 or SGB_006__k141_57119_2 | -
guanosine:phosphate alpha-D-ribosyltransferase | Phosphate + Guanosine <-> Ribose 1-phosphate + Guanine | cytosol | 2.4.2.1 | SGB_006__k141_15312_1 or SGB_006__k141_18186_2 or SGB_006__k141_27611_4 or SGB_006__k141_57119_2 | -
Adenosine:phosphate alpha-D-ribosyltransferase | Phosphate + Adenosine <-> Adenine + Ribose 1-phosphate | cytosol | 2.4.2.1 | SGB_006__k141_15312_1 or SGB_006__k141_18186_2 or SGB_006__k141_27611_4 or SGB_006__k141_57119_2 | -
Deoxyadenosine:orthophosphate ribosyltransferase | Phosphate + Deoxyadenosine <-> Adenine + deoxyribose-1-phosphate | cytosol | 2.4.2.1 | SGB_006__k141_15312_1 or SGB_006__k141_18186_2 or SGB_006__k141_27611_4 or SGB_006__k141_57119_2 | -
deoxyuridine:orthophosphate 2-deoxy-D-ribosyltransferase | Phosphate + Deoxyuridine <-> Uracil + deoxyribose-1-phosphate | cytosol | 2.4.2.2, 2.4.2.4 | SGB_006__k141_15312_1 or SGB_006__k141_18186_2 or SGB_006__k141_27611_4 or SGB_006__k141_27611_6 or SGB_006__k141_57119_2 | -
purine-nucleoside:phosphate ribosyltransferase | Phosphate + Nebularine <-> Ribose 1-phosphate + Purine | cytosol | 2.4.2.1 | SGB_006__k141_15312_1 or SGB_006__k141_18186_2 or SGB_006__k141_27611_4 or SGB_006__k141_57119_2 | -
N-Ribosylnicotinamide:orthophosphate ribosyltransferase | Phosphate + N-Ribosylnicotinamide -> H+ + Ribose 1-phosphate + Nicotinamide | cytosol | 2.4.2.1 | SGB_006__k141_15312_1 or SGB_006__k141_18186_2 or SGB_006__k141_27611_4 or SGB_006__k141_57119_2 | -
Nicotinate D-ribonucleoside:orthophosphate ribosyltransferase | Phosphate + Nicotinate D-ribonucleoside -> H+ + Ribose 1-phosphate + Niacin | cytosol | 2.4.2.1 | SGB_006__k141_15312_1 or SGB_006__k141_18186_2 or SGB_006__k141_27611_4 or SGB_006__k141_57119_2 | -
Xanthosine:orthophosphate ribosyltransferase | Phosphate + Xanthosine -> Ribose 1-phosphate + XAN | cytosol | 2.4.2.1 | SGB_006__k141_15312_1 or SGB_006__k141_18186_2 or SGB_006__k141_27611_4 or SGB_006__k141_57119_2 | -
Deoxyadenosine aminohydrolase | H2O + H+ + Deoxyadenosine -> NH3 + Deoxyinosine | cytosol | 3.5.4.4 | SGB_006__k141_11239_12 or SGB_006__k141_15312_1 | -

Subsystem: adenine and adenosine salvage V